84135.0 (lanl/friendlyNets): Glycerophospholipid metabolism
Organism: Gemella sanguinis
5 reactions and 2 genes.
The model file names no subsystems; reactions are grouped by the subsystem or pathway that their identifiers have in BiGG, VMH, KEGG or MetaCyc, so a group may be only a fragment of its pathway.

1. sn-Glycero-3-phosphocholine glycerophosphohydrolase (rxn00758_c0), EC 3.1.4.2, 3.1.4.46
   Glycerophosphocholine + H2O → Choline + H+ + Glycerol-3-phosphate  (cytosol)
   Genes: WP_006363675.1

2. sn-Glycerol-3-phosphate:NADP+ 2-oxidoreductase (rxn00612_c0), EC 1.1.1.94
   NADP + Glycerol-3-phosphate ⇌ Glycerone-phosphate + NADPH + H+  (cytosol)
   Genes: WP_006363432.1

3. sn-Glycerol-3-phosphate:NAD+ 2-oxidoreductase (rxn00611_c0), EC 1.1.1.8, 1.1.1.94
   NAD + Glycerol-3-phosphate ⇌ NADH + H+ + Glycerone-phosphate  (cytosol)
   Genes: WP_006363432.1

4. CTP:sn-glycerol-3-phosphate cytidylyltransferase (rxn00621_c0), EC 2.7.7.39
   CTP + Glycerol-3-phosphate → PPi + CDPglycerol  (cytosol)

5. sn-Glycero-3-phosphoethanolamine glycerophosphohydrolase (rxn01073_c0), EC 3.1.4.2, 3.1.4.46
   Glycerophosphoethanolamine + H2O → Aminoethanol + H+ + Glycerol-3-phosphate  (cytosol)
   Genes: WP_006363675.1